One subsystem of halo_metacycmodel_80 (Halo-GEM), a genome-scale metabolic model of an organism that the file does not name: 3 reactions and 3 genes.

1. histidase, EC 4.3.1.3
   L-histidine => ammonium + urocanate  (system)
   Genes: g0497

2. urocanase, EC 4.2.1.49
   urocanate + H2O => 4-imidazolone-5-propanoate  (system)
   Genes: g0496

3. imidazolone-5-propionate hydrolase;imidazole propionase;imidazolonepropionase, EC 3.5.2.7
   4-imidazolone-5-propanoate + H2O => N-formimino-L-glutamate  (system)
   Genes: g0494
   Evidence: PMID 16990261

Genes: g0494, g0497, g0496

Subsystem: L-histidine degradation VI